One subsystem of Path2Models BMID000000142434, a genome-scale metabolic model of Propionibacterium acnes HL096PA1: 18 reactions and 7 genes.
The model assigns no subsystems; reactions are grouped by the KEGG pathway of their KEGG reaction, so a group may be only a fragment of its pathway. Arrows are two-way because the pipeline did not curate directions.

reaction | equation | compartment | EC | gene rule | PMID
R03898 | H2O + citraconate(2-) <=> D-erythro-3-methylmalate(2-) | intracellular | 4.2.1.35 | PAGK_0817 or PAGK_0818 or PAGK_0819 | -
3-Isopropylmalate hydro-lyase | (2R,3S)-3-isopropylmalate(2-) <=> 2-isopropylmaleate(2-) + H2O | intracellular | 4.2.1.33 | PAGK_0817 or PAGK_0818 or PAGK_0819 | -
2-Isopropylmalate hydro-lyase | (2S)-2-isopropylmalate(2-) <=> 2-isopropylmaleate(2-) + H2O | intracellular | 4.2.1.33 | PAGK_0817 or PAGK_0818 or PAGK_0819 | -
acetyl-CoA:3-methyl-2-oxobutanoate C-acetyltransferase (thioester-hydrolysing, carboxymethyl-forming) | H2O + acetyl-CoA(4-) + 3-methyl-2-oxobutanoate <=> H(+) + CoA + (2S)-2-isopropylmalate(2-) | intracellular | 2.3.3.13, 4.1.3.12 | PAGK_1214 | -
2-Acetolactate methylmutase | 3-hydroxy-3-methyl-2-oxobutanoate <=> 2-acetyllactate | intracellular | 1.1.1.86, 5.4.99.3 | PAGK_0809 | -
pyruvate:pyruvate acetaldehydetransferase (decarboxylating) | H(+) + 2 pyruvate <=> CO(2) + 2-acetyllactate | intracellular | 2.2.1.6, 4.1.3.18 | PAGK_0808 | -
pyruvate:2-oxobutanoate acetaldehydetransferase (decarboxylating) | H(+) + 2-oxobutanoate + pyruvate <=> (S)-2-hydroxy-2-ethyl-3-oxobutanoate + CO(2) | intracellular | 2.2.1.6, 4.1.3.18 | PAGK_0808 | -
(S)-2-Aceto-2-hydroxybutanoate:NADP+ oxidoreductase (isomerizing) | (S)-2-hydroxy-2-ethyl-3-oxobutanoate <=> (R)-3-hydroxy-3-methyl-2-oxopentanoate | intracellular | 1.1.1.86, 5.4.99.3 | PAGK_0809 | -
(R)-2,3-Dihydroxy-3-methylpentanoate:NADP+ oxidoreductase (isomerizing) | H(+) + (R)-3-hydroxy-3-methyl-2-oxopentanoate + NADPH <=> (2R,3R)-2,3-dihydroxy-3-methylpentanoate + NADP(+) | intracellular | 1.1.1.86 | PAGK_0809 | -
(R)-2,3-Dihydroxy-3-methylbutanoate:NADP+ oxidoreductase (isomerizing) | H(+) + 3-hydroxy-3-methyl-2-oxobutanoate + NADPH <=> NADP(+) + 2,3-dihydroxy-3-methylbutanoate | intracellular | 1.1.1.86 | PAGK_0809 | -
(R)-2-Methylmalate hydro-lyase | H2O + citraconate(2-) <=> D-citramalate(2-) | intracellular | 4.2.1.35 | PAGK_0817 or PAGK_0818 or PAGK_0819 | -
L-Valine:pyruvate aminotransferase | 3-methyl-2-oxobutanoate + L-alanine zwitterion <=> L-valine zwitterion + pyruvate | intracellular | 2.6.1.66 | PAGK_0812 | -
L-Valine:2-oxoglutarate aminotransferase | 3-methyl-2-oxobutanoate + L-glutamate <=> L-valine zwitterion + 2-oxoglutarate | intracellular | 2.6.1.42, 2.6.1.6 | PAGK_0812 | -
L-Isoleucine:2-oxoglutarate aminotransferase | 2-oxoglutarate + L-isoleucine zwitterion <=> (S)-3-methyl-2-oxovalerate + L-glutamate | intracellular | 2.6.1.42, 2.6.1.67 | PAGK_0812 | -
L-Isoleucine:NAD+ oxidoreductase(deaminating) | H2O + L-isoleucine zwitterion + NAD(+) <=> H(+) + NADH(2-) + NH4(+) + (S)-3-methyl-2-oxovalerate | intracellular | 1.4.1.9 | PAGK_0812 | -
L-leucine:NAD+ oxidoreductase (deaminating) | H(+) + NADH(2-) + NH4(+) + 4-methyl-2-oxopentanoate <=> L-leucine zwitterion + H2O + NAD(+) | intracellular | 1.4.1.9 | PAGK_0812 | -
L-Leucine:2-oxoglutarate aminotransferase | 4-methyl-2-oxopentanoate + L-glutamate <=> L-leucine zwitterion + 2-oxoglutarate | intracellular | 2.6.1.42, 2.6.1.6, 2.6.1.67 | PAGK_0812 | -
L-Valine:NAD+ oxidoreductase(deaminating) | H(+) + NADH(2-) + NH4(+) + 3-methyl-2-oxobutanoate <=> L-valine zwitterion + H2O + NAD(+) | intracellular | 1.4.1.23, 1.4.1.9 | PAGK_0812 | -

Subsystem: Valine, leucine and isoleucine biosynthesis